esiliculosus (AuReMe/aureme_docker): Phenylalanine, tyrosine and tryptophan biosynthesis
Organism: an organism or community that the file does not name
3 reactions and 1 gene.
The model file names no subsystems; reactions are grouped by the subsystem or pathway that their identifiers have in BiGG, VMH, KEGG or MetaCyc, so a group may be only a fragment of its pathway.

reaction | equation | compartment | EC | gene rule | PMID
RXN-7967: Quinate:NAD+ 5-oxidoreductase | L-quinate + NAD(P)+ <=> H+ + NAD(P)H + 3-dehydroquinate | cytosol | - | Ec-02_006010 | -
PREPHENATE-ASP-TRANSAMINE-RXN: L-Aspartate:2-oxoglutarate aminotransferase | oxaloacetate + L-arogenate <=> L-aspartate + prephenate | cytosol | - | - | -
PREPHENATE-DEHYDROGENASE-NADP+-RXN: Prephenate:NADP+ oxidoreductase(decarboxylating) | NADP+ + prephenate <=> CO2 + NADPH + 4-hydroxyphenylpyruvate | cytosol | - | - | -